One subsystem of Gut microbiome atlas model msp_0105, a genome-scale metabolic model of Ruminococcus sp. CAG:177 (metagenomic species pangenome msp_0105): 8 reactions.
The model file names no subsystems; reactions are grouped by the subsystem or pathway that their identifiers have in BiGG, VMH, KEGG or MetaCyc, so a group may be only a fragment of its pathway.

reaction | equation | compartment | EC | gene rule | PMID
S-Formylglutathione hydrolase | H2O + S-Formylglutathione → GSH + Formate + H+ | cytosol | 3.1.2.12 | - | -
Formate:NADP+ oxidoreductase | NADP + Formate → NADPH + CO2 | cytosol | 1.2.1.43 | - | -
rxn07849 | H2O + Formylmethanofuran ⇌ Formate + Methanofuran | cytosol | 1.2.99.5 | - | -
rxn03644 | D-arabino-6-Phospho-hex-3-ulose ⇌ D-fructose-6-phosphate | cytosol | 5.-.-.- | - | -
ATP:D-fructose-6-phosphate 1-phosphotransferase | ATP + D-fructose-6-phosphate → ADP + D-fructose-1,6-bisphosphate | cytosol | 2.7.1.11 | - | -
D-Fructose-1,6-bisphosphate 1-phosphohydrolase | H2O + D-fructose-1,6-bisphosphate → Phosphate + H+ + D-fructose-6-phosphate | cytosol | 3.1.3.11 | - | -
D-Fructose-1,6-bisphosphate D-glyceraldehyde-3-phosphate-lyase | D-fructose-1,6-bisphosphate ⇌ Glycerone-phosphate + Glyceraldehyde3-phosphate | cytosol | 4.1.2.13 | - | -
carbon-monoxide,water:ferredoxin oxidoreductase | H2O + CO + Oxidizedferredoxin ⇌ CO2 + 3 H+ + Reducedferredoxin | cytosol | 1.2.7.4 | - | -

Subsystem: Methane metabolism